One subsystem of AGORA2 Klebsiella pneumoniae subsp pneumoniae DSM 30104, a genome-scale metabolic model of Klebsiella pneumoniae subsp pneumoniae DSM 30104, version 2.01: 37 reactions and 84 genes.
Reactions are grouped by the subsystem they have in other AGORA2 strains.

1. S-(2-Hydroxyacyl)glutathione hydrolase
   Water + S-(2-Hydroxyacyl)glutathione ⇌ 2-Hydroxy carboxylate + Reduced glutathione  (cytoplasm)
   Genes: WP_002916589.1

2. Lactoylglutathione Lyase, EC 4.4.1.5
   Reduced glutathione + methylglyoxal → (R)-S-lactoylglutathionate(1-)  (cytoplasm)
   Genes: WP_002907764.1 or UUU_RS0119750

3. Hydroxyacylglutathione Hydrolase, EC 3.1.2.6
   Water + (R)-S-lactoylglutathionate(1-) → Reduced glutathione + proton + D-lactate  (cytoplasm)
   Genes: UUU_RS0115160 or WP_025861716.1 or WP_002916589.1

4. D-Lactate dehydrogenase irreversible, EC 1.1.2.4, 1.1.2.5
   2 Ferricytochrome c + D-lactate → 2 Ferrocytochrome C + 2 proton + Pyruvate  (cytoplasm)
   Genes: UUU_RS0118365 or WP_002912827.1 or UUU_RS05475

5. 2-aceto-2-hydroxybutanoate synthase, EC 2.2.1.6
   2-Oxobutanoate + proton + Pyruvate → (S)-2-Aceto-2-hydroxybutanoate + Carbon dioxide  (cytoplasm)
   Genes: WP_004149509.1

6. acetylenedicarboxylate carboxy-lyase (pyruvate-forming)
   Acetylenedicarboxylate + Water + proton ⇌ Carbon dioxide + Pyruvate  (cytoplasm)
   Genes: WP_004143954.1

7. 4-hydroxy-2-oxohexanoate pyruvate-lyase (propanal-forming)
   Propanal + Pyruvate ⇌ 4-Hydroxy-2-oxohexanoate  (cytoplasm)
   Genes: WP_004180340.1 or UUU_RS0120010

8. D-Lactate Dehydrogenase, EC 1.1.1.28
   D-lactate + Nicotinamide adenine dinucleotide ⇌ proton + Nicotinamide adenine dinucleotide - reduced + Pyruvate  (cytoplasm)
   Genes: UUU_RS0118365 or WP_002912827.1 or UUU_RS05475 or UUU_RS05475 or WP_002912827.1 or UUU_RS0118365

9. pyruvate formate lyase, EC 2.3.1.54
   Coenzyme A + Pyruvate → Acetyl-CoA + Formate  (cytoplasm)
   Genes: UUU_RS09675 or UUU_RS0117010 or UUU_RS0122300 or UUU_RS06420 or UUU_RS0116840 or UUU_RS0117005

10. acetaldehyde dehydrogenase (acetylating), EC 1.2.1.10
   Acetaldehyde + Coenzyme A + Nicotinamide adenine dinucleotide ⇌ Acetyl-CoA + proton + Nicotinamide adenine dinucleotide - reduced  (cytoplasm)
   Genes: UUU_RS0121845 or UUU_RS06620 or WP_014907417.1

11. Acetyl-CoA:carbon-dioxide ligase (ADP-forming), EC 6.4.1.2
   Acetyl-CoA + Carboxybiotin-carboxyl-carrier protein → Holocarboxylase (biotin covalent bound to Lys residue of apoC) + Malonyl-CoA  (cytoplasm)
   Genes: UUU_RS11500 and UUU_RS05120

12. Pyruvate-flavodoxin oxidoreductase (EC 1.2.7.-), EC 1.2.7.1
   Acetyl-CoA + Carbon dioxide + Reduced ferredoxin ⇌ Coenzyme A + Oxidized ferredoxin + proton + Pyruvate  (cytoplasm)
   Genes: UUU_RS08285

13. pyruvate oxidase, EC 1.2.2.2
   Water + Pyruvate + Ubiquinone-8 → Acetate + Carbon dioxide + Ubiquinol-8  (cytoplasm)
   Genes: UUU_RS09550

14. acetate kinase, EC 2.7.2.1
   Acetate + ATP ⇌ Acetyl phosphate + ADP  (cytoplasm)
   Genes: UUU_RS05135 or WP_002913195.1 or UUU_RS06415 or UUU_RS06415 or WP_004149614.1

15. acylphosphatase (2), EC 3.6.1.7
   Acetyl phosphate + Water → Acetate + proton + hydrogenphosphate  (cytoplasm)
   Genes: UUU_RS0117205

16. phosphotransacetylase, EC 2.3.1.8
   Acetyl-CoA + hydrogenphosphate ⇌ Acetyl phosphate + Coenzyme A  (cytoplasm)
   Genes: WP_002913196.1 or UUU_RS0121560 or WP_004149263.1

17. pyruvate decarboxylase, EC 4.1.1.1
   proton + Pyruvate → Acetaldehyde + Carbon dioxide  (cytoplasm)
   Genes: UUU_RS05000 or UUU_RS05000

18. pyruvate oxidase, EC 1.2.3.3
   proton + O2 + hydrogenphosphate + Pyruvate → Acetyl phosphate + Carbon dioxide + Hydrogen peroxide  (cytoplasm)
   Genes: WP_004176700.1

19. Formate-hydrogen lyase, EC 1.2.1.2, 1.12.1.2
   Formate + proton → Carbon dioxide + Hydrogen  (cytoplasm)

20. D-lactate dehydrogenase, EC 1.1.2.4
   D-lactate + Ubiquinone-8 → Pyruvate + Ubiquinol-8  (cytoplasm)
   Genes: UUU_RS05475 or UUU_RS0118365 or WP_002912827.1

21. L-Citramalyl-CoA hydro-lyase
   (3S)-citramalyl-CoA(5-) ⇌ Water + itaconyl-CoA(5-)  (cytoplasm)
   Genes: UUU_RS01490

22. aldehyde dehydrogenase (aminoacetaldehyde, nad[c]), EC 1.2.1.3
   Aminoacetaldehyde + Water + Nicotinamide adenine dinucleotide ⇌ Glycine + 2 proton + Nicotinamide adenine dinucleotide - reduced  (cytoplasm)
   Genes: WP_004147455.1 or UUU_RS03390 or WP_004143947.1 or WP_025861995.1 or UUU_RS04380 or WP_004140136.1 or WP_004149795.1 or UUU_RS10600 or WP_002901243.1 or WP_025862110.1 or WP_004147962.1 or WP_032443971.1

23. (R)-Acetoin racemase
   (R)-Acetoin ⇌ (S)-Acetoin  (cytoplasm)
   Genes: UUU_RS0119035 or UUU_RS0124820 or WP_002920259.1

24. 2-Oxogluterate synthase, EC 1.2.4.2, 1.8.1.4, 2.3.1.61
   Carbon dioxide + Nicotinamide adenine dinucleotide - reduced + Succinyl-CoA → 2-Oxoglutarate + Coenzyme A + Nicotinamide adenine dinucleotide  (cytoplasm)
   Genes: UUU_RS10035 or UUU_RS10030 or WP_004149774.1

25. alcohol dehydrogenase (glycerol), EC 1.1.1.1
   D-Glyceraldehyde + proton + Nicotinamide adenine dinucleotide - reduced ⇌ Glycerol + Nicotinamide adenine dinucleotide  (cytoplasm)
   Genes: WP_004177639.1 or WP_004148105.1 or UUU_RS12490 or WP_032443862.1 or UUU_RS07330 or WP_004901183.1 or WP_004151164.1 or UUU_RS01675 or UUU_RS02170 or UUU_RS06620

26. alcohol dehydrogenase Propanal
   proton + Nicotinamide adenine dinucleotide - reduced + Propanal ⇌ Nicotinamide adenine dinucleotide + 1-Propanol  (cytoplasm)
   Genes: WP_004150927.1 or UUU_RS0124025

27. Dihydroxyacetone phosphotransferase, EC 2.7.1.121
   glycerone + Phosphoenolpyruvate → Dihydroxyacetone phosphate + Pyruvate  (cytoplasm)
   Genes: UUU_RS03085 or UUU_RS03085 or UUU_RS03085 or UUU_RS0124045 or UUU_RS03085 or UUU_RS03090

28. Methylglyoxal Synthase, EC 4.2.3.3
   Dihydroxyacetone phosphate → methylglyoxal + hydrogenphosphate  (cytoplasm)
   Genes: WP_025861647.1 or UUU_RS0117145

29. 2-Hydroxyethylenedicarboxylate hydro-lyase
   enol-Oxaloacetate ⇌ Acetylenedicarboxylate + Water  (cytoplasm)
   Genes: WP_004143954.1

30. Lactaldehyde Dehydrogenase, EC 1.2.1.22
   Water + (S)-lactaldehyde + Nicotinamide adenine dinucleotide → 2 proton + L-lactate + Nicotinamide adenine dinucleotide - reduced  (cytoplasm)
   Genes: UUU_RS01230 or UUU_RS08135

31. S lactate acetaldehyde lyase formate forming
   L-lactate → Acetaldehyde + Formate  (cytoplasm)
   Genes: UUU_RS0114465 or UUU_RS0119045

32. L-Lactate dehydrogenase, irreversible
   2 Ferricytochrome c + L-lactate → 2 Ferrocytochrome C + 2 proton + Pyruvate  (cytoplasm)
   Genes: UUU_RS06760 or UUU_RS01900 or WP_002904491.1 or UUU_RS07775

33. L-Lactate dehydrogenase (ubiquinone), EC 1.1.2.3
   L-lactate + Ubiquinone-8 → Pyruvate + Ubiquinol-8  (cytoplasm)
   Genes: WP_002904491.1 or UUU_RS01900 or UUU_RS06760 or UUU_RS07775

34. L-Lactate dehydrogenase (menaquinone), EC 1.1.2.3
   L-lactate + Menaquinone 8 → Menaquinol 8 + Pyruvate  (cytoplasm)
   Genes: WP_002904491.1 or UUU_RS06760 or UUU_RS01900 or UUU_RS07775

35. Lactaldehyde reductase (glycolaldehyde)
   glycolaldehyde + proton + Nicotinamide adenine dinucleotide - reduced ⇌ 1,2-Ethanediol + Nicotinamide adenine dinucleotide  (cytoplasm)
   Genes: WP_002882871.1 or WP_004149581.1 or UUU_RS03945

36. Malic Enzyme (NADP), EC 1.1.1.40
   L-malate + Nicotinamide adenine dinucleotide phosphate → Carbon dioxide + Nicotinamide adenine dinucleotide phosphate - reduced + Pyruvate  (cytoplasm)
   Genes: UUU_RS0121880

37. phosphoenolpyruvate carboxylase, EC 4.1.1.31
   Carbon dioxide + Water + Phosphoenolpyruvate → proton + Oxaloacetate + hydrogenphosphate  (cytoplasm)
   Genes: UUU_RS01115 or WP_025861519.1

Subsystem: Pyruvate metabolism